# Ubiquinone and other terpenoid-quinone biosynthesis - Dehalococcoides mccartyi CG1
KEGG pathway dmx00130
Organism: Dehalococcoides mccartyi CG1 (Prokaryotes > Bacteria > Chloroflexota > Dehalococcoides)
Derived from the reference map by orthology, which does not show that the pathway is active here.
Class: Metabolism > Metabolism of cofactors and vitamins

## Reactions
  2-Methoxy-6-all-trans-polyprenyl-1,4-benzoquinol => 5-Methoxy-2-methyl-3-(all-trans-polyprenyl)benzene-1,4-diol. S-Adenosyl-L-methionine + 2-Methoxy-6-all-trans-polyprenyl-1,4-benzoquinol <=> S-Adenosyl-L-homocysteine + 5-Methoxy-2-methyl-3-(all-trans-polyprenyl)benzene-1,4-diol (R09737, EC 2.1.1.201). Catalysed by demethylmenaquinone methyltransferase / 2-methoxy-6-polyprenyl-1,4-benzoquinol methylase: X792_01910, X792_01915.
  1,4-Dihydroxy-2-naphthoate + all-trans-Polyprenyl diphosphate => Demethylmenaquinol. all-trans-Polyprenyl diphosphate + 1,4-Dihydroxy-2-naphthoate <=> Demethylmenaquinol + Diphosphate + CO2 (R10757, EC 2.5.1.74). Catalysed by 1,4-dihydroxy-2-naphthoate polyprenyltransferase: X792_01925.
  Demethylmenaquinol => Menaquinol. Demethylmenaquinol + S-Adenosyl-L-methionine <=> Menaquinol + S-Adenosyl-L-homocysteine (R09736, EC 2.1.1.163). Catalysed by demethylmenaquinone methyltransferase / 2-methoxy-6-polyprenyl-1,4-benzoquinol methylase: X792_01910, X792_01915.
  2-Polyprenyl-6-methoxy-1,4-benzoquinone + S-Adenosyl-L-methionine <=> 2-Polyprenyl-3-methyl-6-methoxy-1,4-benzoquinone + S-Adenosyl-L-homocysteine (R08774). Catalysed by demethylmenaquinone methyltransferase / 2-methoxy-6-polyprenyl-1,4-benzoquinol methylase: X792_01910, X792_01915.
